Cardiolipin Biosynthesis CL(18:1(9Z)/18:1(9Z)/18:0/22:6(4Z,7Z,10Z,13Z,16Z,19Z)) (PW297697)

Organism: Mus musculus
Category: Metabolic
Propagated by homology from PW216323

Summary:
Cardiolipin (CL) is an important component of the inner mitochondrial membrane where it constitutes about 20% of the total lipid composition. It is essential for the optimal function of numerous enzymes that are involved in mitochondrial energy metabolism (Wikipedia). Cardiolipin biosynthesis occurs mainly in the mitochondria, but there also exists an alternative synthesis route for CDP-diacylglycerol that takes place in the endoplasmic reticulum. This second route may supplement this pathway. All membrane-localized enzymes are coloured dark green in the image. First, dihydroxyacetone phosphate (or glycerone phosphate) from glycolysis is used by the cytosolic enzyme glycerol-3-phosphate dehydrogenase [NAD(+)] to synthesize sn-glycerol 3-phosphate. Second, the mitochondrial outer membrane enzyme glycerol-3-phosphate acyltransferase esterifies an acyl-group to the sn-1 position of sn-glycerol 3-phosphate to form 1-acyl-sn-glycerol 3-phosphate (lysophosphatidic acid or LPA). Third, the enzyme 1-acyl-sn-glycerol-3-phosphate acyltransferase converts LPA into phosphatidic acid (PA or 1,2-diacyl-sn-glycerol 3-phosphate) by esterifying an acyl-group to the sn-2 position of the glycerol backbone. PA is then transferred to the inner mitochondrial membrane to continue cardiolipin synthesis. Fourth, magnesium-dependent phosphatidate cytidylyltransferase catalyzes the conversion of PA into CDP-diacylglycerol. Fifth, CDP-diacylglycerol--glycerol-3-phosphate 3-phosphatidyltransferase synthesizes phosphatidylglycerophosphate (PGP). Sixth, phosphatidylglycerophosphatase and protein-tyrosine phosphatase dephosphorylates PGP to form phosphatidylglycerol (PG). Last, cardiolipin synthase catalyzes the synthesis of cardiolipin by transferring a phosphatidyl group from a second CDP-diacylglycerol to PG. It requires a divalent metal cation cofactor.

Proteins:
Glycerol-3-phosphate dehydrogenase [NAD(+)], cytoplasmic (Gpd1, P13707); Glycerol-3-phosphate dehydrogenase [NAD(+)], cytoplasmic (Gpd1, Q5DTS5); 1-Acyl-sn-glycerol-3-phosphate acyltransferase epsilon (Agpat5, Q9D1E8); 1-acyl-sn-glycerol-3-phosphate acyltransferase epsilon (Agpat5, Q8CGN6); Phosphatidate cytidylyltransferase 2 (Cds2, Q99L43); Phosphatidate cytidylyltransferase 2 (Cds2, Q6NSU1); CDP-diacylglycerol--glycerol-3-phosphate 3-phosphatidyltransferase, mitochondrial (Pgs1, Q8BHF7); CDP-diacylglycerol--glycerol-3-phosphate 3-phosphatidyltransferase, mitochondrial (Pgs1, Q8R4R7); Phosphatidylglycerophosphatase and protein-tyrosine phosphatase 1 (Ptpmt1, Q66GT5); Phosphatidylglycerophosphatase and protein-tyrosine phosphatase 1 (Ptpmt1, Q9D622); Glycerol-3-phosphate acyltransferase; Cardiolipin synthase

Genes in the diagram:
Gpam, Crls1

Metabolites:
CDP-DG(18:0/22:6(4Z,7Z,10Z,13Z,16Z,19Z)); CDP-DG(18:1(9Z)/18:1(9Z)); Coenzyme A; Cytidine monophosphate; Cytidine triphosphate; Dihydroxyacetone phosphate; Glycerol 3-phosphate; Hydrogen Ion; LysoPA(18:1(9Z)/0:0); NAD; NADH; Oleoyl-CoA; PA(18:1(9Z)/18:1(9Z)); PG(16:0/16:0); PGP(18:1(9Z)/18:1(9Z)); Phosphate; Pyrophosphate; Water

Reactions among these elements:
1. Dihydroxyacetone phosphate + NADH => Glycerol 3-phosphate + NAD; enzyme: Glycerol-3-phosphate dehydrogenase [NAD(+)], cytoplasmic (Gpd1)
2. Oleoyl-CoA + Glycerol 3-phosphate => Coenzyme A + LysoPA(18:1(9Z)/0:0); enzyme: Glycerol-3-phosphate acyltransferase (Gpam), glycerol-3-phosphate acyltransferase
3. LysoPA(18:1(9Z)/0:0) + Oleoyl-CoA => PA(18:1(9Z)/18:1(9Z)) + Coenzyme A; enzyme: 1-Acyl-sn-glycerol-3-phosphate acyltransferase epsilon (Agpat5)
4. Cytidine triphosphate + PA(18:1(9Z)/18:1(9Z)) => Pyrophosphate + CDP-DG(18:1(9Z)/18:1(9Z)); enzyme: Phosphatidate cytidylyltransferase 2 (Cds2)
5. CDP-DG(18:1(9Z)/18:1(9Z)) + Glycerol 3-phosphate => PGP(18:1(9Z)/18:1(9Z)) + Cytidine monophosphate; enzyme: CDP-diacylglycerol--glycerol-3-phosphate 3-phosphatidyltransferase, mitochondrial (Pgs1)